Path2Models BMID000000142235: Vitamin B6 metabolism
Organism: Escherichia coli (strain B / BL21-DE3)
18 reactions and 17 genes.
The model assigns no subsystems; reactions are grouped by the KEGG pathway of their KEGG reaction, so a group may be only a fragment of its pathway. Arrows are two-way because the pipeline did not curate directions.

- H2O + pyridoxamine 5'-phosphate(1-) + dioxygen <-> NH4(+) + pyridoxal 5'-phosphate + hydrogen peroxide in the intracellular. Pyridoxamine-5'-phosphate:oxygen oxidoreductase (deaminating) (EC 1.4.3.5), encoded by B21_01598 or MetaCyc_GIYE_1623_MONOMER. KEGG R00277.
- H2O + dioxygen + pyridoxaminium(1+) <-> NH4(+) + hydrogen peroxide + pyridoxal in the intracellular. Pyridoxamine:oxygen oxidoreductase (deaminating) (EC 1.4.3.5), encoded by B21_01598. KEGG R01710.
- H(+) + pyridoxal 5'-phosphate + ADP <-> ATP + pyridoxal in the intracellular. ATP:pyridoxal 5'-phosphotransferase (EC 2.7.1.35), encoded by B21_01596 or B21_02279 or MetaCyc_GIYE_1621_MONOMER or MetaCyc_GIYE_2323_MONOMER. KEGG R00174.
- dioxygen + pyridoxine <-> hydrogen peroxide + pyridoxal in the intracellular. Pyridoxine:oxygen oxidoreductase (deaminating) (EC 1.1.3.12, 1.4.3.5), encoded by B21_01598. KEGG R01711.
- H(+) + pyridoxal + NADPH <-> pyridoxine + NADP(+) in the intracellular. Pyridoxine:NADP+ 4-oxidoreductase (EC 1.1.1.65), encoded by B21_01598. KEGG R01708.
- H(+) + pyridoxine 5'-phosphate(2-) + ADP <-> ATP + pyridoxine in the intracellular. ATP:pyridoxine 5'-phosphotransferase (EC 2.7.1.-, 2.7.1.35), encoded by B21_01596 or B21_02279. KEGG R01909.
- H2O + pyridoxine 5'-phosphate(2-) <-> pyridoxine + phosphate in the intracellular. pyridoxine-5'-phosphate phosphohydrolase (EC 3.1.3.74), encoded by B21_01596 or B21_02279. KEGG R01911.
- pyridoxal + phosphate <-> pyridoxal 5'-phosphate + H2O in the intracellular. pyridoxal-5'-phosphate phosphohydrolase (EC 3.1.3.74), encoded by B21_01596 or B21_02279. KEGG R00173.
- dioxygen + pyridoxine 5'-phosphate(2-) <-> pyridoxal 5'-phosphate + hydrogen peroxide in the intracellular. Pyridoxine 5-phosphate:oxygen oxidoreductase (EC 1.4.3.5), encoded by B21_01598 or MetaCyc_GIYE_1623_MONOMER. KEGG R00278.
- H(+) + pyridoxamine 5'-phosphate(1-) + ADP <-> ATP + pyridoxaminium(1+) in the intracellular. ATP:pyridoxal 5'-phosphotransferase (EC 2.7.1.35), encoded by B21_01596 or B21_02279 or MetaCyc_GIYE_1621_MONOMER or MetaCyc_GIYE_2323_MONOMER. KEGG R02493.
- H2O + pyridoxamine 5'-phosphate(1-) <-> pyridoxaminium(1+) + phosphate in the intracellular. pyridoxamine-5'-phosphate phosphohydrolase (EC 3.1.3.74), encoded by B21_01596 or B21_02279. KEGG R02494.
- H(+) + 2 H2O + pyridoxine 5'-phosphate(2-) + phosphate <-> 3-ammonio-2-oxopropyl phosphate(1-) + 1-deoxy-D-xylulose 5-phosphate(2-) in the intracellular. pyridoxine 5'-phosphate synthase (EC 2.6.99.2), encoded by B21_02422 or MetaCyc_GIYE_2465_MONOMER. KEGG R05838.
- 2 H(+) + (2S)-2-amino-3-oxo-4-(phosphonatooxy)butanoate <-> 3-ammonio-2-oxopropyl phosphate(1-) + CO(2) in the intracellular. R07406 (EC 1.1.1.262), no gene assigned. KEGG R07406.
- H2O + 4-(phosphonooxy)-L-threonine <-> 4-hydroxy-L-threonine + phosphate in the intracellular. O-Phospho-4-hydroxy-L-threonine phospho-lyase (adding water) (EC 4.2.3.1), encoded by B21_00004. KEGG R05086.
- 2 H(+) + NADH(2-) + (2S)-2-amino-3-oxo-4-(phosphonatooxy)butanoate <-> 4-(phosphonooxy)-L-threonine + NAD(+) in the intracellular. NAD-dependent threonine 4-phosphate dehydrogenase (EC 1.1.1.262), encoded by B21_00055 or MetaCyc_GIYE_56_MONOMER. KEGG R05681.
- H(+) + NADH(2-) + (R)-3-hydroxy-2-oxo-4-(phosphonatoooxy)butanoate <-> 4-O-phosphonato-D-erythronate(3-) + NAD(+) in the intracellular. 4-phospho-D-erythronate:NAD+ 2-oxidoreductase (EC 1.1.1.290), encoded by B21_02205 or MetaCyc_GIYE_2243_MONOMER. KEGG R04210.
- H2O + D-erythrose 4-phosphate(2-) + NAD(+) <-> 2 H(+) + NADH(2-) + 4-O-phosphonato-D-erythronate(3-) in the intracellular. D-erythrose 4-phosphate:NAD+ oxidoreductase (EC 1.2.1.72), encoded by B21_02721 or MetaCyc_GIYE_2779_MONOMER. KEGG R01825.
- 2-oxoglutarate + 4-(phosphonooxy)-L-threonine <-> (R)-3-hydroxy-2-oxo-4-(phosphonatoooxy)butanoate + L-glutamate in the intracellular. O-Phospho-4-hydroxy-L-threonine:2-oxoglutarate aminotransferase (EC 2.6.1.52), encoded by B21_00918 or MetaCyc_GIYE_942_MONOMER. KEGG R05085.

Genes: B21_01598, MetaCyc_GIYE_1623_MONOMER, B21_01596, B21_02279, MetaCyc_GIYE_1621_MONOMER, MetaCyc_GIYE_2323_MONOMER, B21_00004, B21_00055, MetaCyc_GIYE_56_MONOMER, B21_00918, MetaCyc_GIYE_942_MONOMER, B21_02205, MetaCyc_GIYE_2243_MONOMER, B21_02721, MetaCyc_GIYE_2779_MONOMER, B21_02422, MetaCyc_GIYE_2465_MONOMER